Transport in an organism or community that the file does not name
Subsystem of bin5.mdl (vicru93/Community-scale-metabolic-modelling-in-AD), a genome-scale metabolic model of an organism or community that the file does not name. It holds 33 reactions and 40 genes.
The model file names no subsystems; reactions are grouped by the subsystem or pathway that their identifiers have in BiGG, VMH, KEGG or MetaCyc, so a group may be only a fragment of its pathway.

1. D-galactose transport via ABC system
   H2O [cytosol] + ATP [cytosol] + Galactose [extracellular space] => ADP [cytosol] + Phosphate [cytosol] + H+ [cytosol] + Galactose [cytosol]
   Genes: bin5_SPAdes_re-assembly_contigs.fa_assembly.RAST.CDS.644 and bin5_SPAdes_re-assembly_contigs.fa_assembly.RAST.CDS.644_mRNA

2. Lead (Pb+2) ABC transporter
   H2O [cytosol] + ATP [cytosol] + Pb [cytosol] => ADP [cytosol] + Phosphate [cytosol] + H+ [cytosol] + Pb [extracellular space]
   Genes: bin5_SPAdes_re-assembly_contigs.fa_assembly.RAST.CDS.205 and bin5_SPAdes_re-assembly_contigs.fa_assembly.RAST.CDS.204 and bin5_SPAdes_re-assembly_contigs.fa_assembly.RAST.CDS.300 and bin5_SPAdes_re-assembly_contigs.fa_assembly.RAST.CDS.190

3. phosphate ABC transporter permease protein
   PPi [cytosol] + H+ [cytosol] => PPi [extracellular space] + H+ [extracellular space]
   Genes: bin5_SPAdes_re-assembly_contigs.fa_assembly.RAST.CDS.555_mRNA and bin5_SPAdes_re-assembly_contigs.fa_assembly.RAST.CDS.555

4. Cadmium-translocating P-type ATPase, EC 3.6.3.3, 3.6.3.46
   H2O [cytosol] + ATP [cytosol] + Cd2+ [cytosol] => ADP [cytosol] + Phosphate [cytosol] + H+ [cytosol] + Cd2+ [extracellular space]
   Genes: bin5_SPAdes_re-assembly_contigs.fa_assembly.RAST.CDS.205 and bin5_SPAdes_re-assembly_contigs.fa_assembly.RAST.CDS.204 and bin5_SPAdes_re-assembly_contigs.fa_assembly.RAST.CDS.300 and bin5_SPAdes_re-assembly_contigs.fa_assembly.RAST.CDS.190

5. cadminum transport out via antiport
   H+ [extracellular space] + K+ [extracellular space] + Cd2+ [cytosol] <=> H+ [cytosol] + K+ [cytosol] + Cd2+ [extracellular space]
   Genes: bin5_SPAdes_re-assembly_contigs.fa_assembly.RAST.CDS.373 and bin5_SPAdes_re-assembly_contigs.fa_assembly.RAST.CDS.373_mRNA

6. Copper transport via ABC system
   H2O [cytosol] + ATP [cytosol] + Cu2+ [extracellular space] => ADP [cytosol] + Phosphate [cytosol] + Cu2+ [cytosol] + H+ [cytosol]
   Genes: bin5_SPAdes_re-assembly_contigs.fa_assembly.RAST.CDS.204 and bin5_SPAdes_re-assembly_contigs.fa_assembly.RAST.CDS.637_mRNA and bin5_SPAdes_re-assembly_contigs.fa_assembly.RAST.CDS.637 and bin5_SPAdes_re-assembly_contigs.fa_assembly.RAST.CDS.300 and bin5_SPAdes_re-assembly_contigs.fa_assembly.RAST.CDS.190 and bin5_SPAdes_re-assembly_contigs.fa_assembly.RAST.CDS.205

7. chromate transport out via proton antiport, EC 2.A.51.-.-
   H+ [extracellular space] + chromate [cytosol] <=> H+ [cytosol] + chromate [extracellular space]
   Genes: bin5_SPAdes_re-assembly_contigs.fa_assembly.RAST.CDS.1738 and bin5_SPAdes_re-assembly_contigs.fa_assembly.RAST.CDS.1738_mRNA and bin5_SPAdes_re-assembly_contigs.fa_assembly.RAST.CDS.1739_mRNA and bin5_SPAdes_re-assembly_contigs.fa_assembly.RAST.CDS.1739

8. phosphate-transporting ATPase, EC 3.6.3.27, 7.3.2.1
   H2O [cytosol] + ATP [cytosol] + Phosphate [extracellular space] => ADP [cytosol] + 2 Phosphate [cytosol] + H+ [cytosol]
   Genes: bin5_SPAdes_re-assembly_contigs.fa_assembly.RAST.CDS.966_mRNA and bin5_SPAdes_re-assembly_contigs.fa_assembly.RAST.CDS.1221 and bin5_SPAdes_re-assembly_contigs.fa_assembly.RAST.CDS.966 and bin5_SPAdes_re-assembly_contigs.fa_assembly.RAST.CDS.1221_mRNA

9. Gly-Cys ABC transporters, EC 3.A.1.5.-
   H2O [cytosol] + ATP [cytosol] + Gly-Cys [extracellular space] => ADP [cytosol] + Phosphate [cytosol] + H+ [cytosol] + Gly-Cys [cytosol]
   Genes: bin5_SPAdes_re-assembly_contigs.fa_assembly.RAST.CDS.89 and bin5_SPAdes_re-assembly_contigs.fa_assembly.RAST.CDS.88

10. monosaccharide-transporting ATPase, EC 3.6.3.17
   H2O [cytosol] + ATP [cytosol] + Thyminose [extracellular space] => ADP [cytosol] + Phosphate [cytosol] + H+ [cytosol] + Thyminose [cytosol]
   Genes: bin5_SPAdes_re-assembly_contigs.fa_assembly.RAST.CDS.438_mRNA and bin5_SPAdes_re-assembly_contigs.fa_assembly.RAST.CDS.438 and bin5_SPAdes_re-assembly_contigs.fa_assembly.RAST.CDS.744 and bin5_SPAdes_re-assembly_contigs.fa_assembly.RAST.CDS.744_mRNA

11. nonpolar-amino-acid-transporting ATPase, EC 3.6.3.22
   H2O [cytosol] + ATP [cytosol] + L-Proline [extracellular space] => ADP [cytosol] + Phosphate [cytosol] + H+ [cytosol] + L-Proline [cytosol]
   Genes: bin5_SPAdes_re-assembly_contigs.fa_assembly.RAST.CDS.1538 and bin5_SPAdes_re-assembly_contigs.fa_assembly.RAST.CDS.1537 and bin5_SPAdes_re-assembly_contigs.fa_assembly.RAST.CDS.1538_mRNA and bin5_SPAdes_re-assembly_contigs.fa_assembly.RAST.CDS.443

12. D-glucose transport via PEP:Pyr PTS
   D-Glucose [extracellular space] + Phosphoenolpyruvate [cytosol] => Pyruvate [cytosol] + D-glucose-6-phosphate [cytosol]
   Genes: bin5_SPAdes_re-assembly_contigs.fa_assembly.RAST.CDS.216 and bin5_SPAdes_re-assembly_contigs.fa_assembly.RAST.CDS.216_mRNA

13. phosphate transport in/out via three Na+ symporter, EC 2.A.58.-.-
   Phosphate [extracellular space] + 3 Na+ [extracellular space] => Phosphate [cytosol] + 3 Na+ [cytosol]
   Genes: bin5_SPAdes_re-assembly_contigs.fa_assembly.RAST.CDS.1300_mRNA and bin5_SPAdes_re-assembly_contigs.fa_assembly.RAST.CDS.1300

14. Biotin ABC transporter
   H2O [cytosol] + ATP [cytosol] + BIOT [extracellular space] => ADP [cytosol] + Phosphate [cytosol] + H+ [cytosol] + BIOT [cytosol]
   Genes: bin5_SPAdes_re-assembly_contigs.fa_assembly.RAST.CDS.52 and bin5_SPAdes_re-assembly_contigs.fa_assembly.RAST.CDS.52_mRNA

15. Tetrathionate transport in via proton symport
   H+ [extracellular space] + Tetrathionate [extracellular space] <=> H+ [cytosol] + Tetrathionate [cytosol]

16. formate transport in via proton symport
   Formate [extracellular space] + H+ [extracellular space] <=> Formate [cytosol] + H+ [cytosol]

17. (R,R)-butanediol transport
   BDOH [cytosol] <=> BDOH [extracellular space]

18. TrnRxn_cpd03662
   n-Butanol [cytosol] <=> n-Butanol [extracellular space]

19. hydrogen transport via diffusion (extracellular to periplasm)
   H2 [cytosol] <=> H2 [extracellular space]

20. D-lactate transport via proton symport (periplasm)
   H+ [extracellular space] + D-Lactate [extracellular space] <=> H+ [cytosol] + D-Lactate [cytosol]

21. 4-Hydroxybenzoate transport via proton symport
   H+ [extracellular space] + 4-Hydroxybenzoate [extracellular space] => 4-Hydroxybenzoate [cytosol] + H+ [cytosol]

22. AMP transport in/out via proton symport
   AMP [extracellular space] + H+ [extracellular space] => AMP [cytosol] + H+ [cytosol]

23. Glutathione transport via proton symport
   GSH [extracellular space] + H+ [extracellular space] => GSH [cytosol] + H+ [cytosol]

24. riboflavin transport in via proton symport
   H+ [extracellular space] + Riboflavin [extracellular space] => H+ [cytosol] + Riboflavin [cytosol]

25. sulfate-transporting ATPase, EC 3.6.3.25
   H2O [cytosol] + ATP [cytosol] + Sulfate [extracellular space] => ADP [cytosol] + Phosphate [cytosol] + Sulfate [cytosol] + H+ [cytosol]

26. manganese transport in via proton symport, EC 2.A.55.-.-
   Mn2+ [extracellular space] + H+ [extracellular space] => Mn2+ [cytosol] + H+ [cytosol]

27. citrate-Ca2+:H+ symporter
   Ca2+ [extracellular space] + H+ [extracellular space] + Citrate [extracellular space] => Ca2+ [cytosol] + H+ [cytosol] + Citrate [cytosol]

28. folate transport via proton simport
   H+ [extracellular space] + Folate [extracellular space] => H+ [cytosol] + Folate [cytosol]

29. zinc transport via ABC system, EC 3.A.1.15.-, 7.2.2.s
   H2O [cytosol] + ATP [cytosol] + Zn2+ [extracellular space] => ADP [cytosol] + Phosphate [cytosol] + Zn2+ [cytosol] + H+ [cytosol]
   Genes: bin5_SPAdes_re-assembly_contigs.fa_assembly.RAST.CDS.1671 and bin5_SPAdes_re-assembly_contigs.fa_assembly.RAST.CDS.1671_mRNA

30. ZN2t4
   Zn2+ [cytosol] + H+ [extracellular space] + K+ [extracellular space] <=> Zn2+ [extracellular space] + H+ [cytosol] + K+ [cytosol]
   Genes: bin5_SPAdes_re-assembly_contigs.fa_assembly.RAST.CDS.373 and bin5_SPAdes_re-assembly_contigs.fa_assembly.RAST.CDS.373_mRNA

31. Zn2+:proton symport
   Zn2+ [extracellular space] + H+ [extracellular space] => Zn2+ [cytosol] + H+ [cytosol]
   Genes: bin5_SPAdes_re-assembly_contigs.fa_assembly.RAST.CDS.418_mRNA and bin5_SPAdes_re-assembly_contigs.fa_assembly.RAST.CDS.418

32. monosaccharide-transporting ATPase, EC 3.6.3.17
   H2O [cytosol] + ATP [cytosol] + D-Ribose [extracellular space] => ADP [cytosol] + Phosphate [cytosol] + H+ [cytosol] + D-Ribose [cytosol]
   Genes: bin5_SPAdes_re-assembly_contigs.fa_assembly.RAST.CDS.438_mRNA and bin5_SPAdes_re-assembly_contigs.fa_assembly.RAST.CDS.438 and bin5_SPAdes_re-assembly_contigs.fa_assembly.RAST.CDS.744 and bin5_SPAdes_re-assembly_contigs.fa_assembly.RAST.CDS.744_mRNA

33. D-ribose transport out via ABC system, EC 3.A.1.2.-
   H2O [cytosol] + ATP [cytosol] + D-Ribose [cytosol] => ADP [cytosol] + Phosphate [cytosol] + H+ [cytosol] + D-Ribose [extracellular space]
   Genes: bin5_SPAdes_re-assembly_contigs.fa_assembly.RAST.CDS.438_mRNA and bin5_SPAdes_re-assembly_contigs.fa_assembly.RAST.CDS.438 and bin5_SPAdes_re-assembly_contigs.fa_assembly.RAST.CDS.744 and bin5_SPAdes_re-assembly_contigs.fa_assembly.RAST.CDS.744_mRNA